Lactobacillus sakei strain FBL1 (Tjmoutinho/Lactobacillus): Phenylalanine, tyrosine and tryptophan biosynthesis
Organism: Latilactobacillus sakei
4 reactions and 4 genes.
The model file names no subsystems; reactions are grouped by the subsystem or pathway that their identifiers have in BiGG, VMH, KEGG or MetaCyc, so a group may be only a fragment of its pathway.

1. ATP:shikimate 3-phosphotransferase (rxn01739_c), EC 2.7.1.71
   ATP + Shikimate ⇌ ADP + H+ + 3-phosphoshikimate  (cytosol)
   Genes: 1599_._19_._peg_._222

2. Shikimate:NADP+ 3-oxidoreductase (rxn01740_c), EC 1.1.1.25, 1.1.1.282
   NADP + Shikimate ⇌ NADPH + H+ + 3-Dehydroshikimate  (cytosol)
   Genes: 1599_._19_._peg_._225

3. Phosphoenolpyruvate:D-erythrose-4-phosphate C-(1-carboxyvinyl)transferase (phosphate hydrolysing, 2-carboxy-2-oxoethyl-forming) (rxn01332_c), EC 2.5.1.54, 4.1.2.15
   H2O + Phosphoenolpyruvate + D-Erythrose4-phosphate → Phosphate + DAHP  (cytosol)
   Genes: 1599_._19_._peg_._224

4. 2-Dehydro-3-deoxy-D-arabino-heptonate 7-phosphate phosphate-lyase (cyclyzing) (rxn02212_c), EC 4.2.3.4
   DAHP → Phosphate + 5-Dehydroquinate  (cytosol)
   Genes: 1599_._19_._peg_._223

Genes: 1599_._19_._peg_._222, 1599_._19_._peg_._223, 1599_._19_._peg_._225, 1599_._19_._peg_._224